AGORA 1.03 Bifidobacterium thermacidophilum subsp. thermacidophilum DSM 15837: Pyrimidine catabolism
Organism: Bifidobacterium thermacidophilum subsp. thermacidophilum DSM 15837
6 reactions and 6 genes.

- cytosine + Water + proton → Ammonium + uracil in the cytosol. Cytosine Deaminase (EC 3.5.4.1), encoded by g.239981.CDS.1249 or g.239981.CDS.1497.
- Cytidine + Water + proton → Ammonium + Uridine in the cytosol. Cytidine Deaminase (EC 3.5.4.5), encoded by g.239981.CDS.155.
- Deoxycytidine + Water + proton → Deoxyuridine + Ammonium in the cytosol. Deoxycytidine Deaminase (EC 3.5.4.5), encoded by g.239981.CDS.155.
- dUTP + Water → dUMP + proton + Diphosphate in the cytosol. DUTP Diphosphatase (EC 3.6.1.-, 3.6.1.23, 3.6.1.9), encoded by g.239981.CDS.274 or g.239981.CDS.1237.
- 5-Methylcytosine + Water + proton → Ammonium + Thymine in the cytosol. 5-Methylcytosine aminohydrolase, encoded by g.239981.CDS.1497 or g.239981.CDS.1249.
- Water + P1,P4-Bis(5-uridyl) tetraphosphate; UppppU ⇌ 2 proton + UMP + UTP in the cytosol. P1,P4-Bis(5-nucleosyl)-tetraphosphate nucleotidohydrolase, encoded by g.239981.CDS.1278.

Genes: g.239981.CDS.1249, g.239981.CDS.1497, g.239981.CDS.155, g.239981.CDS.274, g.239981.CDS.1237, g.239981.CDS.1278